Riboflavin metabolism in an organism or community that the file does not name
Subsystem of SRR9206390.asm1 (Gibbons-Lab/2021_microbiome_course_data), a genome-scale metabolic model of an organism or community that the file does not name. It holds 3 reactions and 4 genes.
The model file names no subsystems; reactions are grouped by the subsystem or pathway that their identifiers have in BiGG, VMH, KEGG or MetaCyc, so a group may be only a fragment of its pathway.

1. Acid phosphatase (FMN), EC 3.1.3.102, 3.1.3.2
   FMN C17H19N4O9P + H2O → Phosphate + Riboflavin C17H20N4O6  (cytosol)
   Genes: k141_34_36 or k141_43_168

2. GTP cyclohydrolase II
   GTP + 3 H2O → 2 5 Diamino 6 hydroxy 4 5 phosphoribosylamino pyrimidine + Formate + 2 H+ + Diphosphate  (cytosol)
   Genes: k141_36_218

3. Diaminohydroxyphosphoribosylaminopyrimidine deaminase
   2 5 Diamino 6 hydroxy 4 5 phosphoribosylamino pyrimidine + H2O + H+ → 5-Amino-6-(5'-phosphoribosylamino)uracil + Ammonium  (cytosol)
   Genes: k141_36_290